Arginine and proline metabolism in Treponema pallidum subsp. pallidum
Subsystem of 161.90 (emmamglass/Bacterial_Pathogens_GENRE_Database), a genome-scale metabolic model of Treponema pallidum subsp. pallidum. It holds 12 reactions and 8 genes.
The model file names no subsystems; reactions are grouped by the subsystem or pathway that their identifiers have in BiGG, VMH, KEGG or MetaCyc, so a group may be only a fragment of its pathway.
Gene identifiers with a prefix, such as lagg:B0E33_10030, appear to be sequence matches in KEGG and can belong to other species.

- 4-Guanidinobutanamide + H2O -> 4-Guanidinobutanoate + NH3 in the cytosol. 4-Guanidinobutanamide amidohydrolase (EC 3.5.1.4), encoded by lagg:B0E33_10030 or vei:Veis_0353.
- L-Proline + NADP <-> 1-Pyrroline-5-carboxylate + NADPH + 2 H+ in the cytosol. 1-pyrroline-5-carboxylate reductase (EC 1.5.1.2), encoded by tpa:TP_0797.
- NAD + L-Proline <-> NADH + 2 H+ + 1-Pyrroline-5-carboxylate in the cytosol. 1-pyrroline-5-carboxylate reductase (EC 1.5.1.2), encoded by tpa:TP_0797.
- trans-4-Hydroxy-L-proline + NAD <-> 3-Hydroxy-L-1-pyrroline-5-carboxylate + NADH + 2 H+ in the cytosol. HPROa (EC 1.5.1.2), encoded by tpa:TP_0797.
- NADP + trans-4-Hydroxy-L-proline <-> NADPH + 2 H+ + 3-Hydroxy-L-1-pyrroline-5-carboxylate in the cytosol. L-hydroxyproline dehydrogenase (NADP) (EC 1.5.1.2), encoded by tpa:TP_0797.
- (2S,4R)-2-amino-4-hydroxypentanedioate + 2-Oxoglutarate <-> (2R)-2-hydroxy-4-oxopentanedioate + L-Glutamate in the cytosol. L-erythro-4-Hydroxyglutamate:2-oxoglutarate aminotransferase (EC 2.6.1.1, 2.6.1.23), encoded by tpu:TPADAL_0223.
- ATP + L-Glutamate <-> ADP + L-Glutamyl 5-phosphate in the cytosol. ATP-L-glutamate 5-phosphotransferase (EC 2.7.2.11), encoded by tpa:TP_0351.
- NADPH + L-Glutamyl 5-phosphate + H+ -> NADP + L-Glutamate5-semialdehyde + Phosphate in the cytosol. Glutamate-5-Semialdehyde Dehydrogenase, Glyoxysome (EC 1.2.1.41), encoded by tpw:TPANIC_0350.
- Acetyl-CoA + L-Glutamate -> N-Acetyl-L-glutamate + CoA + H+ in the cytosol. Amino-Acid N-Acetyltransferase (EC 2.3.1.1), encoded by sxi:SXIM_37120.
- Allophanate + H2O + 3 H+ -> 2 CO2 + 2 NH3 in the cytosol. Urea-1-carboxylate amidohydrolase (EC 3.5.1.54), encoded by ndp:E2C04_14660.
- L-Arginine + H2O <-> Ornithine + Urea in the cytosol. L-Arginine amidinohydrolase (EC 3.5.3.1), no gene assigned.
- L-Proline -> H2O in the cytosol. rxn05776 (EC 3.4.11.5), no gene assigned.